# Cardiolipin Biosynthesis CL(18:1(9Z)/20:5(5Z,8Z,11Z,14Z,17Z)/22:5(7Z,10Z,13Z,16Z,19Z)/18:0) (SMP0293325, PW298950)

Organism: Mus musculus
Category: Metabolite Pathway / Metabolic
Propagated by homology from PW217579

## Summary
Cardiolipin (CL) is an important component of the inner mitochondrial membrane where it constitutes about 20% of the total lipid composition. It is essential for the optimal function of numerous enzymes that are involved in mitochondrial energy metabolism (Wikipedia). Cardiolipin biosynthesis occurs mainly in the mitochondria, but there also exists an alternative synthesis route for CDP-diacylglycerol that takes place in the endoplasmic reticulum. This second route may supplement this pathway. All membrane-localized enzymes are coloured dark green in the image. First, dihydroxyacetone phosphate (or glycerone phosphate) from glycolysis is used by the cytosolic enzyme glycerol-3-phosphate dehydrogenase [NAD(+)] to synthesize sn-glycerol 3-phosphate. Second, the mitochondrial outer membrane enzyme glycerol-3-phosphate acyltransferase esterifies an acyl-group to the sn-1 position of sn-glycerol 3-phosphate to form 1-acyl-sn-glycerol 3-phosphate (lysophosphatidic acid or LPA). Third, the enzyme 1-acyl-sn-glycerol-3-phosphate acyltransferase converts LPA into phosphatidic acid (PA or 1,2-diacyl-sn-glycerol 3-phosphate) by esterifying an acyl-group to the sn-2 position of the glycerol backbone. PA is then transferred to the inner mitochondrial membrane to continue cardiolipin synthesis. Fourth, magnesium-dependent phosphatidate cytidylyltransferase catalyzes the conversion of PA into CDP-diacylglycerol. Fifth, CDP-diacylglycerol--glycerol-3-phosphate 3-phosphatidyltransferase synthesizes phosphatidylglycerophosphate (PGP). Sixth, phosphatidylglycerophosphatase and protein-tyrosine phosphatase dephosphorylates PGP to form phosphatidylglycerol (PG). Last, cardiolipin synthase catalyzes the synthesis of cardiolipin by transferring a phosphatidyl group from a second CDP-diacylglycerol to PG. It requires a divalent metal cation cofactor.

## Proteins
Glycerol-3-phosphate dehydrogenase [NAD(+)], cytoplasmic (Gpd1, P13707); Glycerol-3-phosphate dehydrogenase [NAD(+)], cytoplasmic (Gpd1, Q5DTS5); 1-Acyl-sn-glycerol-3-phosphate acyltransferase epsilon (Agpat5, Q9D1E8); 1-acyl-sn-glycerol-3-phosphate acyltransferase epsilon (Agpat5, Q8CGN6); Phosphatidate cytidylyltransferase 2 (Cds2, Q99L43); Phosphatidate cytidylyltransferase 2 (Cds2, Q6NSU1); CDP-diacylglycerol--glycerol-3-phosphate 3-phosphatidyltransferase, mitochondrial (Pgs1, Q8BHF7); CDP-diacylglycerol--glycerol-3-phosphate 3-phosphatidyltransferase, mitochondrial (Pgs1, Q8R4R7); Phosphatidylglycerophosphatase and protein-tyrosine phosphatase 1 (Ptpmt1, Q66GT5); Phosphatidylglycerophosphatase and protein-tyrosine phosphatase 1 (Ptpmt1, Q9D622); Glycerol-3-phosphate acyltransferase; Cardiolipin synthase

## Genes in the diagram
Gpam, Crls1

## Metabolites
CDP-DG(18:1(9Z)/20:5(5Z,8Z,11Z,14Z,17Z)); CDP-DG(22:5(7Z,10Z,13Z,16Z,19Z)/18:0); Coenzyme A; Cytidine monophosphate; Cytidine triphosphate; Dihydroxyacetone phosphate; Eicosapentaenoyl-CoA; Glycerol 3-phosphate; Hydrogen Ion; LysoPA(18:1(9Z)/0:0); NAD; NADH; Oleoyl-CoA; PA(18:1(9Z)/20:5(5Z,8Z,11Z,14Z,17Z)); PG(16:0/16:0); PGP(18:1(9Z)/20:5(5Z,8Z,11Z,14Z,17Z)); Phosphate; Pyrophosphate; Water

## Reactions among these elements
1. Dihydroxyacetone phosphate + NADH => Glycerol 3-phosphate + NAD; catalysed by Glycerol-3-phosphate dehydrogenase [NAD(+)], cytoplasmic (Gpd1)
2. CDP-DG(18:1(9Z)/20:5(5Z,8Z,11Z,14Z,17Z)) + Glycerol 3-phosphate => PGP(18:1(9Z)/20:5(5Z,8Z,11Z,14Z,17Z)) + Cytidine monophosphate; catalysed by CDP-diacylglycerol--glycerol-3-phosphate 3-phosphatidyltransferase, mitochondrial
3. Oleoyl-CoA + Glycerol 3-phosphate => Coenzyme A + LysoPA(18:1(9Z)/0:0); catalysed by Glycerol-3-phosphate acyltransferase (Gpam), glycerol-3-phosphate acyltransferase
4. LysoPA(18:1(9Z)/0:0) + Eicosapentaenoyl-CoA => Coenzyme A + PA(18:1(9Z)/20:5(5Z,8Z,11Z,14Z,17Z)); catalysed by 1-Acyl-sn-glycerol-3-phosphate acyltransferase epsilon

## References
PMID 3027100, PMID 3755721, PMID 3015943, PMID 1721057, PMID 16682971, PMID 16141072